AGORA2 Acinetobacter baumannii IS 143: Pyrimidine synthesis
Organism: Acinetobacter baumannii IS 143
9 reactions and 17 genes.

reaction | equation | compartment | EC | gene rule | PMID
CBPS: Carbamoyl-Phosphate Synthase (Glutamine-Hydrolysing) | 2 ATP + L-glutamine + Water + Bicarbonate -> 2 ADP + Carbamoyl phosphate + L-glutamate + 2 proton + hydrogenphosphate | cytosol | 6.3.5.5 | 903911.3.3149_4.peg or 903911.3.3150_1.peg | -
ASPCT: aspartate carbamoyltransferase | L-aspartate + Carbamoyl phosphate -> N-Carbamoyl-L-aspartate + proton + hydrogenphosphate | cytosol | 2.1.3.2 | 903911.3.1191_5.peg | -
DHORTS: Dihydroorotase | (S)-dihydroorotate + Water <-> N-Carbamoyl-L-aspartate + proton | cytosol | 3.5.2.3 | 903911.3.1192_6.peg or 903911.3.795_6.peg | -
CTPS2: CTP Synthase (Glutamine) | ATP + L-glutamine + Water + UTP -> ADP + CTP + L-glutamate + 2 proton + hydrogenphosphate | cytosol | 6.3.4.2 | 903911.3.2019_19.peg | -
DHORD2: dihydoorotic acid dehydrogenase (quinone8) | (S)-dihydroorotate + Ubiquinone-8 -> Orotate + Ubiquinol-8 | cytosol | 1.3.5.2 | 903911.3.529_12.peg | -
OROTPT: Orotidine-5-phosphate pyrophosphate phosphoribosyltransferase | Orotate + 5-Phospho-alpha-D-ribose 1-diphosphate -> Orotidine 5-phosphate + Diphosphate | cytosol | 2.4.2.10 | 903911.3.2904_13.peg | -
OMPDC: Orotidine-5-Phosphate Decarboxylase | proton + Orotidine 5-phosphate -> Carbon dioxide + UMP | cytosol | 4.1.1.23 | 903911.3.2336_14.peg | -
DHORD5: dihydroorotic acid (menaquinone-8) | (S)-dihydroorotate + Menaquinone 8 -> Menaquinol 8 + Orotate | cytosol | 1.3.5.2 | 903911.3.529_12.peg | -
YUMPS: yUMP synthetase | alpha-D-Ribose 5-phosphate + uracil <-> Water + Pseudouridine 5-phosphate | cytosol | 4.2.1.70 | ((ACINIS143_RS23250 or ACINIS143_RS17490) and ACINIS143_RS05270) or (ACINIS143_RS10135 and (ACINIS143_RS23175 or ACINIS143_RS20955) and unknown gene and ACINIS143_RS09990 and unknown gene and ACINIS143_RS17380) | -